The Consensus Genome-Scale Metabolic Model of Kluyveromyces marxianus (LabFisUFV/KmarxianusEthanol): Transport reactions (facilitated diffusion)
Organism: Kluyveromyces marxianus
31 reactions and 114 genes.

- (R)-pantothenate [extracellular] + H+ [extracellular] ⇌ (R)-pantothenate [cytoplasm] + H+ [cytoplasm]. symport: (R)-pantothenate, H+ [e]=>[c], encoded by COBRAProtein217 [KLMA_10635] or COBRAProtein218 [KLMA_60414] or COBRAProtein298 [KLMA_10370] or COBRAProtein299 [KLMA_20826] or COBRAProtein486 [KLMA_20284] or COBRAProtein507 [KLMA_40006] or COBRAProtein521 [KLMA_50121] or COBRAProtein817 [KLMA_50332] or COBRAProtein898 [KLMA_80074] or COBRAProtein909 [KLMA_10475] or COBRAProtein958 [KLMA_50278] or COBRAProtein977 [KLMA_10831] or COBRAProtein978 [KLMA_40019].
- 5-aminolevulinate [extracellular] + H+ [extracellular] → 5-aminolevulinate [cytoplasm] + H+ [cytoplasm]. symport: 5-aminolevulinate, H+ [e]=>[c], encoded by COBRAProtein38 [KLMA_50040] or COBRAProtein39 [KLMA_70214] or COBRAProtein114 [KLMA_10102] or COBRAProtein115 [KLMA_70424] or COBRAProtein116 [KLMA_80233] or COBRAProtein117 [KLMA_70152] or COBRAProtein118 [KLMA_80122] or COBRAProtein120 [KLMA_40123] or COBRAProtein131 [KLMA_10005] or COBRAProtein132 [KLMA_20833] or COBRAProtein133 [KLMA_50637] or COBRAProtein146 [KLMA_10106] or COBRAProtein232 [KLMA_60074] or COBRAProtein346 [KLMA_10394] or COBRAProtein370 [KLMA_10071] or COBRAProtein416 [KLMA_80054] or COBRAProtein425 [KLMA_30509] or COBRAProtein587 [KLMA_10107] or COBRAProtein657 [KLMA_30073] or COBRAProtein771 [KLMA_30017] or COBRAProtein772 [KLMA_60221] or COBRAProtein802 [KLMA_50232] or COBRAProtein865 [KLMA_30352] or COBRAProtein866 [KLMA_50507] or COBRAProtein882 [KLMA_10532] or COBRAProtein916 [KLMA_10386] or COBRAProtein936 [KLMA_70384] or COBRAProtein937 [KLMA_80006] or COBRAProtein938 [KLMA_80007].
- D-ribose [extracellular] + H+ [extracellular] ⇌ D-ribose [cytoplasm] + H+ [cytoplasm]. symport: D-ribose, H+ [e]<=>[c], encoded by COBRAProtein412 [KLMA_10545] or COBRAProtein413 [KLMA_10546] or COBRAProtein414 [KLMA_10547] or COBRAProtein415 [KLMA_50032] or COBRAProtein435 [KLMA_80389] or COBRAProtein436 [KLMA_70003] or COBRAProtein464 [KLMA_80273] or COBRAProtein471 [KLMA_50360] or COBRAProtein472 [KLMA_50361] or COBRAProtein473 [KLMA_50362] or COBRAProtein489 [KLMA_20402] or COBRAProtein492 [KLMA_20580] or COBRAProtein543 [KLMA_70050] or COBRAProtein560 [KLMA_20830] or COBRAProtein561 [KLMA_30010] or COBRAProtein562 [KLMA_30728] or COBRAProtein563 [KLMA_80005] or COBRAProtein742 [KLMA_20638] or COBRAProtein780 [KLMA_50363] or COBRAProtein781 [KLMA_50364] or COBRAProtein841 [KLMA_60507] or COBRAProtein868 [KLMA_30607] or COBRAProtein869 [KLMA_60180] or COBRAProtein994 [KLMA_70145] or COBRAProtein995 [KLMA_80101].
- H+ [extracellular] + L-arginine [extracellular] → H+ [cytoplasm] + L-arginine [cytoplasm]. symport: H+, L-arginine [e]=>[c], encoded by COBRAProtein38 [KLMA_50040] or COBRAProtein39 [KLMA_70214] or COBRAProtein114 [KLMA_10102] or COBRAProtein117 [KLMA_70152] or COBRAProtein118 [KLMA_80122] or COBRAProtein120 [KLMA_40123] or COBRAProtein131 [KLMA_10005] or COBRAProtein132 [KLMA_20833] or COBRAProtein133 [KLMA_50637] or COBRAProtein146 [KLMA_10106] or COBRAProtein232 [KLMA_60074] or COBRAProtein346 [KLMA_10394] or COBRAProtein370 [KLMA_10071] or COBRAProtein416 [KLMA_80054] or COBRAProtein425 [KLMA_30509] or COBRAProtein587 [KLMA_10107] or COBRAProtein657 [KLMA_30073] or COBRAProtein658 [KLMA_80416] or COBRAProtein771 [KLMA_30017] or COBRAProtein772 [KLMA_60221] or COBRAProtein802 [KLMA_50232] or COBRAProtein865 [KLMA_30352] or COBRAProtein866 [KLMA_50507] or COBRAProtein882 [KLMA_10532] or COBRAProtein916 [KLMA_10386] or COBRAProtein936 [KLMA_70384] or COBRAProtein937 [KLMA_80006] or COBRAProtein938 [KLMA_80007].
- H+ [extracellular] + L-asparagine [extracellular] → H+ [cytoplasm] + L-asparagine [cytoplasm]. symport: H+, L-asparagine [e]=>[c], encoded by COBRAProtein38 [KLMA_50040] or COBRAProtein39 [KLMA_70214] or COBRAProtein113 [KLMA_20681] or COBRAProtein114 [KLMA_10102] or COBRAProtein115 [KLMA_70424] or COBRAProtein116 [KLMA_80233] or COBRAProtein117 [KLMA_70152] or COBRAProtein118 [KLMA_80122] or COBRAProtein120 [KLMA_40123] or COBRAProtein131 [KLMA_10005] or COBRAProtein132 [KLMA_20833] or COBRAProtein133 [KLMA_50637] or COBRAProtein146 [KLMA_10106] or COBRAProtein232 [KLMA_60074] or COBRAProtein346 [KLMA_10394] or COBRAProtein370 [KLMA_10071] or COBRAProtein416 [KLMA_80054] or COBRAProtein425 [KLMA_30509] or COBRAProtein587 [KLMA_10107] or COBRAProtein657 [KLMA_30073] or COBRAProtein658 [KLMA_80416] or COBRAProtein771 [KLMA_30017] or COBRAProtein772 [KLMA_60221] or COBRAProtein802 [KLMA_50232] or COBRAProtein865 [KLMA_30352] or COBRAProtein866 [KLMA_50507] or COBRAProtein882 [KLMA_10532] or COBRAProtein916 [KLMA_10386] or COBRAProtein936 [KLMA_70384] or COBRAProtein937 [KLMA_80006] or COBRAProtein938 [KLMA_80007] or COBRAProtein654 [KLMA_60557].
- H+ [extracellular] + L-cysteine [extracellular] → H+ [cytoplasm] + L-cysteine [cytoplasm]. symport: H+, L-cysteine [e]=>[c], encoded by COBRAProtein38 [KLMA_50040] or COBRAProtein39 [KLMA_70214] or COBRAProtein114 [KLMA_10102] or COBRAProtein115 [KLMA_70424] or COBRAProtein116 [KLMA_80233] or COBRAProtein117 [KLMA_70152] or COBRAProtein118 [KLMA_80122] or COBRAProtein120 [KLMA_40123] or COBRAProtein131 [KLMA_10005] or COBRAProtein132 [KLMA_20833] or COBRAProtein133 [KLMA_50637] or COBRAProtein146 [KLMA_10106] or COBRAProtein232 [KLMA_60074] or COBRAProtein346 [KLMA_10394] or COBRAProtein370 [KLMA_10071] or COBRAProtein416 [KLMA_80054] or COBRAProtein425 [KLMA_30509] or COBRAProtein587 [KLMA_10107] or COBRAProtein657 [KLMA_30073] or COBRAProtein658 [KLMA_80416] or COBRAProtein771 [KLMA_30017] or COBRAProtein772 [KLMA_60221] or COBRAProtein802 [KLMA_50232] or COBRAProtein865 [KLMA_30352] or COBRAProtein866 [KLMA_50507] or COBRAProtein882 [KLMA_10532] or COBRAProtein916 [KLMA_10386] or COBRAProtein936 [KLMA_70384] or COBRAProtein937 [KLMA_80006] or COBRAProtein938 [KLMA_80007] or COBRAProtein654 [KLMA_60557].
- H+ [extracellular] + L-glutamine [extracellular] → H+ [cytoplasm] + L-glutamine [cytoplasm]. symport: H+, L-glutamine [e]=>[c], encoded by COBRAProtein38 [KLMA_50040] or COBRAProtein39 [KLMA_70214] or COBRAProtein113 [KLMA_20681] or COBRAProtein114 [KLMA_10102] or COBRAProtein115 [KLMA_70424] or COBRAProtein116 [KLMA_80233] or COBRAProtein117 [KLMA_70152] or COBRAProtein118 [KLMA_80122] or COBRAProtein120 [KLMA_40123] or COBRAProtein131 [KLMA_10005] or COBRAProtein132 [KLMA_20833] or COBRAProtein133 [KLMA_50637] or COBRAProtein146 [KLMA_10106] or COBRAProtein232 [KLMA_60074] or COBRAProtein346 [KLMA_10394] or COBRAProtein370 [KLMA_10071] or COBRAProtein416 [KLMA_80054] or COBRAProtein425 [KLMA_30509] or COBRAProtein587 [KLMA_10107] or COBRAProtein657 [KLMA_30073] or COBRAProtein658 [KLMA_80416] or COBRAProtein771 [KLMA_30017] or COBRAProtein772 [KLMA_60221] or COBRAProtein802 [KLMA_50232] or COBRAProtein865 [KLMA_30352] or COBRAProtein866 [KLMA_50507] or COBRAProtein882 [KLMA_10532] or COBRAProtein916 [KLMA_10386] or COBRAProtein936 [KLMA_70384] or COBRAProtein937 [KLMA_80006] or COBRAProtein938 [KLMA_80007] or COBRAProtein654 [KLMA_60557].
- H+ [extracellular] + L-histidine [extracellular] → H+ [cytoplasm] + L-histidine [cytoplasm]. symport: H+, L-histidine [e]=>[c], encoded by COBRAProtein38 [KLMA_50040] or COBRAProtein39 [KLMA_70214] or COBRAProtein114 [KLMA_10102] or COBRAProtein115 [KLMA_70424] or COBRAProtein116 [KLMA_80233] or COBRAProtein117 [KLMA_70152] or COBRAProtein118 [KLMA_80122] or COBRAProtein120 [KLMA_40123] or COBRAProtein131 [KLMA_10005] or COBRAProtein132 [KLMA_20833] or COBRAProtein133 [KLMA_50637] or COBRAProtein146 [KLMA_10106] or COBRAProtein232 [KLMA_60074] or COBRAProtein346 [KLMA_10394] or COBRAProtein370 [KLMA_10071] or COBRAProtein416 [KLMA_80054] or COBRAProtein425 [KLMA_30509] or COBRAProtein587 [KLMA_10107] or COBRAProtein657 [KLMA_30073] or COBRAProtein658 [KLMA_80416] or COBRAProtein767 [KLMA_70381] or COBRAProtein768 [KLMA_70382] or COBRAProtein769 [KLMA_70383] or COBRAProtein771 [KLMA_30017] or COBRAProtein772 [KLMA_60221] or COBRAProtein802 [KLMA_50232] or COBRAProtein865 [KLMA_30352] or COBRAProtein866 [KLMA_50507] or COBRAProtein882 [KLMA_10532] or COBRAProtein916 [KLMA_10386] or COBRAProtein936 [KLMA_70384] or COBRAProtein937 [KLMA_80006] or COBRAProtein938 [KLMA_80007].
- H+ [extracellular] + L-lysine [extracellular] → H+ [cytoplasm] + L-lysine [cytoplasm]. symport: H+, L-lysine [e]=>[c], encoded by COBRAProtein38 [KLMA_50040] or COBRAProtein39 [KLMA_70214] or COBRAProtein114 [KLMA_10102] or COBRAProtein117 [KLMA_70152] or COBRAProtein118 [KLMA_80122] or COBRAProtein120 [KLMA_40123] or COBRAProtein131 [KLMA_10005] or COBRAProtein132 [KLMA_20833] or COBRAProtein133 [KLMA_50637] or COBRAProtein146 [KLMA_10106] or COBRAProtein232 [KLMA_60074] or COBRAProtein346 [KLMA_10394] or COBRAProtein370 [KLMA_10071] or COBRAProtein416 [KLMA_80054] or COBRAProtein425 [KLMA_30509] or COBRAProtein587 [KLMA_10107] or COBRAProtein656 [KLMA_20366] or COBRAProtein657 [KLMA_30073] or COBRAProtein658 [KLMA_80416] or COBRAProtein771 [KLMA_30017] or COBRAProtein772 [KLMA_60221] or COBRAProtein802 [KLMA_50232] or COBRAProtein865 [KLMA_30352] or COBRAProtein866 [KLMA_50507] or COBRAProtein882 [KLMA_10532] or COBRAProtein916 [KLMA_10386] or COBRAProtein936 [KLMA_70384] or COBRAProtein937 [KLMA_80006] or COBRAProtein938 [KLMA_80007] or COBRAProtein654 [KLMA_60557].
- H+ [extracellular] + L-phenylalanine [extracellular] → H+ [cytoplasm] + L-phenylalanine [cytoplasm]. symport: H+, L-phenylalanine [e]=>[c], encoded by COBRAProtein38 [KLMA_50040] or COBRAProtein39 [KLMA_70214] or COBRAProtein114 [KLMA_10102] or COBRAProtein115 [KLMA_70424] or COBRAProtein116 [KLMA_80233] or COBRAProtein117 [KLMA_70152] or COBRAProtein118 [KLMA_80122] or COBRAProtein120 [KLMA_40123] or COBRAProtein131 [KLMA_10005] or COBRAProtein132 [KLMA_20833] or COBRAProtein133 [KLMA_50637] or COBRAProtein146 [KLMA_10106] or COBRAProtein232 [KLMA_60074] or COBRAProtein346 [KLMA_10394] or COBRAProtein370 [KLMA_10071] or COBRAProtein416 [KLMA_80054] or COBRAProtein425 [KLMA_30509] or COBRAProtein587 [KLMA_10107] or COBRAProtein657 [KLMA_30073] or COBRAProtein658 [KLMA_80416] or COBRAProtein771 [KLMA_30017] or COBRAProtein772 [KLMA_60221] or COBRAProtein802 [KLMA_50232] or COBRAProtein865 [KLMA_30352] or COBRAProtein866 [KLMA_50507] or COBRAProtein882 [KLMA_10532] or COBRAProtein916 [KLMA_10386] or COBRAProtein936 [KLMA_70384] or COBRAProtein937 [KLMA_80006] or COBRAProtein938 [KLMA_80007] or COBRAProtein654 [KLMA_60557].
- H+ [extracellular] + L-threonine [extracellular] → H+ [cytoplasm] + L-threonine [cytoplasm]. symport: H+, L-threonine [e]=>[c], encoded by COBRAProtein38 [KLMA_50040] or COBRAProtein39 [KLMA_70214] or COBRAProtein114 [KLMA_10102] or COBRAProtein115 [KLMA_70424] or COBRAProtein116 [KLMA_80233] or COBRAProtein117 [KLMA_70152] or COBRAProtein118 [KLMA_80122] or COBRAProtein120 [KLMA_40123] or COBRAProtein131 [KLMA_10005] or COBRAProtein132 [KLMA_20833] or COBRAProtein133 [KLMA_50637] or COBRAProtein146 [KLMA_10106] or COBRAProtein232 [KLMA_60074] or COBRAProtein346 [KLMA_10394] or COBRAProtein370 [KLMA_10071] or COBRAProtein416 [KLMA_80054] or COBRAProtein425 [KLMA_30509] or COBRAProtein587 [KLMA_10107] or COBRAProtein658 [KLMA_80416] or COBRAProtein771 [KLMA_30017] or COBRAProtein772 [KLMA_60221] or COBRAProtein802 [KLMA_50232] or COBRAProtein865 [KLMA_30352] or COBRAProtein866 [KLMA_50507] or COBRAProtein882 [KLMA_10532] or COBRAProtein916 [KLMA_10386] or COBRAProtein936 [KLMA_70384] or COBRAProtein937 [KLMA_80006] or COBRAProtein938 [KLMA_80007] or COBRAProtein654 [KLMA_60557].
- H+ [extracellular] + L-tryptophan [extracellular] → H+ [cytoplasm] + L-tryptophan [cytoplasm]. symport: H+, L-tryptophan [e]=>[c], encoded by COBRAProtein38 [KLMA_50040] or COBRAProtein39 [KLMA_70214] or COBRAProtein113 [KLMA_20681] or COBRAProtein114 [KLMA_10102] or COBRAProtein115 [KLMA_70424] or COBRAProtein116 [KLMA_80233] or COBRAProtein117 [KLMA_70152] or COBRAProtein118 [KLMA_80122] or COBRAProtein120 [KLMA_40123] or COBRAProtein131 [KLMA_10005] or COBRAProtein132 [KLMA_20833] or COBRAProtein133 [KLMA_50637] or COBRAProtein146 [KLMA_10106] or COBRAProtein232 [KLMA_60074] or COBRAProtein346 [KLMA_10394] or COBRAProtein370 [KLMA_10071] or COBRAProtein416 [KLMA_80054] or COBRAProtein425 [KLMA_30509] or COBRAProtein587 [KLMA_10107] or COBRAProtein657 [KLMA_30073] or COBRAProtein658 [KLMA_80416] or COBRAProtein771 [KLMA_30017] or COBRAProtein772 [KLMA_60221] or COBRAProtein802 [KLMA_50232] or COBRAProtein865 [KLMA_30352] or COBRAProtein866 [KLMA_50507] or COBRAProtein882 [KLMA_10532] or COBRAProtein916 [KLMA_10386] or COBRAProtein936 [KLMA_70384] or COBRAProtein937 [KLMA_80006] or COBRAProtein938 [KLMA_80007] or COBRAProtein654 [KLMA_60557].
- H+ [extracellular] + L-tyrosine [extracellular] → H+ [cytoplasm] + L-tyrosine [cytoplasm]. symport: H+, L-tyrosine [e]=>[c], encoded by COBRAProtein38 [KLMA_50040] or COBRAProtein39 [KLMA_70214] or COBRAProtein113 [KLMA_20681] or COBRAProtein114 [KLMA_10102] or COBRAProtein115 [KLMA_70424] or COBRAProtein116 [KLMA_80233] or COBRAProtein117 [KLMA_70152] or COBRAProtein118 [KLMA_80122] or COBRAProtein120 [KLMA_40123] or COBRAProtein131 [KLMA_10005] or COBRAProtein132 [KLMA_20833] or COBRAProtein133 [KLMA_50637] or COBRAProtein146 [KLMA_10106] or COBRAProtein232 [KLMA_60074] or COBRAProtein346 [KLMA_10394] or COBRAProtein370 [KLMA_10071] or COBRAProtein416 [KLMA_80054] or COBRAProtein425 [KLMA_30509] or COBRAProtein587 [KLMA_10107] or COBRAProtein657 [KLMA_30073] or COBRAProtein658 [KLMA_80416] or COBRAProtein771 [KLMA_30017] or COBRAProtein772 [KLMA_60221] or COBRAProtein802 [KLMA_50232] or COBRAProtein865 [KLMA_30352] or COBRAProtein866 [KLMA_50507] or COBRAProtein882 [KLMA_10532] or COBRAProtein916 [KLMA_10386] or COBRAProtein936 [KLMA_70384] or COBRAProtein937 [KLMA_80006] or COBRAProtein938 [KLMA_80007] or COBRAProtein654 [KLMA_60557].
- H+ [extracellular] + L-valine [extracellular] → H+ [cytoplasm] + L-valine [cytoplasm]. symport: H+, L-valine [e]=>[c], encoded by COBRAProtein38 [KLMA_50040] or COBRAProtein39 [KLMA_70214] or COBRAProtein114 [KLMA_10102] or COBRAProtein115 [KLMA_70424] or COBRAProtein116 [KLMA_80233] or COBRAProtein117 [KLMA_70152] or COBRAProtein118 [KLMA_80122] or COBRAProtein120 [KLMA_40123] or COBRAProtein131 [KLMA_10005] or COBRAProtein132 [KLMA_20833] or COBRAProtein133 [KLMA_50637] or COBRAProtein146 [KLMA_10106] or COBRAProtein232 [KLMA_60074] or COBRAProtein346 [KLMA_10394] or COBRAProtein370 [KLMA_10071] or COBRAProtein416 [KLMA_80054] or COBRAProtein425 [KLMA_30509] or COBRAProtein587 [KLMA_10107] or COBRAProtein657 [KLMA_30073] or COBRAProtein658 [KLMA_80416] or COBRAProtein771 [KLMA_30017] or COBRAProtein772 [KLMA_60221] or COBRAProtein802 [KLMA_50232] or COBRAProtein865 [KLMA_30352] or COBRAProtein866 [KLMA_50507] or COBRAProtein882 [KLMA_10532] or COBRAProtein916 [KLMA_10386] or COBRAProtein936 [KLMA_70384] or COBRAProtein937 [KLMA_80006] or COBRAProtein938 [KLMA_80007] or COBRAProtein654 [KLMA_60557].
- H+ [extracellular] + myo-inositol [extracellular] ⇌ H+ [cytoplasm] + myo-inositol [cytoplasm]. symport: H+, myo-inositol [e]<=>[c], encoded by COBRAProtein52 [KLMA_60055] or COBRAProtein412 [KLMA_10545] or COBRAProtein413 [KLMA_10546] or COBRAProtein414 [KLMA_10547] or COBRAProtein415 [KLMA_50032] or COBRAProtein435 [KLMA_80389] or COBRAProtein436 [KLMA_70003] or COBRAProtein464 [KLMA_80273] or COBRAProtein471 [KLMA_50360] or COBRAProtein472 [KLMA_50361] or COBRAProtein473 [KLMA_50362] or COBRAProtein489 [KLMA_20402] or COBRAProtein492 [KLMA_20580] or COBRAProtein543 [KLMA_70050] or COBRAProtein560 [KLMA_20830] or COBRAProtein561 [KLMA_30010] or COBRAProtein562 [KLMA_30728] or COBRAProtein563 [KLMA_80005] or COBRAProtein742 [KLMA_20638] or COBRAProtein780 [KLMA_50363] or COBRAProtein781 [KLMA_50364] or COBRAProtein841 [KLMA_60507] or COBRAProtein868 [KLMA_30607] or COBRAProtein869 [KLMA_60180] or COBRAProtein994 [KLMA_70145] or COBRAProtein995 [KLMA_80101].
- H+ [extracellular] + S-adenosyl-L-methionine [extracellular] → H+ [cytoplasm] + S-adenosyl-L-methionine [cytoplasm]. symport: H+, S-adenosyl-L-methionine [e]=>[c], encoded by COBRAProtein802 [KLMA_50232].
- H+ [extracellular] + trehalose [extracellular] ⇌ H+ [cytoplasm] + trehalose [cytoplasm]. symport: H+, trehalose [e]<=>[c], encoded by COBRAProtein412 [KLMA_10545] or COBRAProtein413 [KLMA_10546] or COBRAProtein414 [KLMA_10547] or COBRAProtein415 [KLMA_50032] or COBRAProtein435 [KLMA_80389] or COBRAProtein436 [KLMA_70003] or COBRAProtein471 [KLMA_50360] or COBRAProtein472 [KLMA_50361] or COBRAProtein473 [KLMA_50362] or COBRAProtein492 [KLMA_20580] or COBRAProtein742 [KLMA_20638] or COBRAProtein780 [KLMA_50363] or COBRAProtein781 [KLMA_50364] or COBRAProtein841 [KLMA_60507] or COBRAProtein995 [KLMA_80101].
- H+ [extracellular] + uridine [extracellular] → H+ [cytoplasm] + uridine [cytoplasm]. symport: uridine, H+ [e]=>[c], encoded by COBRAProtein334 [KLMA_70083] or COBRAProtein338 [KLMA_10654] or COBRAProtein895 [KLMA_20221] or COBRAProtein896 [KLMA_50049] or COBRAProtein897 [KLMA_80015].
- (S)-malate [cytoplasm] + phosphate [mitochondrion] ⇌ (S)-malate [mitochondrion] + phosphate [cytoplasm]. antiport: (S)-malate vs phosphate [m]<=>[c], encoded by COBRAProtein306 [KLMA_60531] or COBRAProtein681 [KLMA_30093] or COBRAProtein683 [KLMA_20795] or COBRAProtein714 [KLMA_20485] or COBRAProtein911 [KLMA_50433].
- adenosine [cytoplasm] + H+ [extracellular] ⇌ adenosine [extracellular] + H+ [cytoplasm]. antiport: adenosine vs H+ [c]<=>[e], encoded by COBRAProtein77 [KLMA_80174] or COBRAProtein90 [KLMA_10519] or COBRAProtein91 [KLMA_10008] or COBRAProtein92 [KLMA_10010] or COBRAProtein93 [KLMA_40087] or COBRAProtein249 [KLMA_10789] or COBRAProtein357 [KLMA_40627] or COBRAProtein427 [KLMA_80071] or COBRAProtein474 [KLMA_10009] or COBRAProtein494 [KLMA_30001] or COBRAProtein519 [KLMA_50001] or COBRAProtein524 [KLMA_50327] or COBRAProtein541 [KLMA_60558] or COBRAProtein542 [KLMA_70001] or COBRAProtein777 [KLMA_50233] or COBRAProtein831 [KLMA_30276] or COBRAProtein914 [KLMA_40096] or COBRAProtein915 [KLMA_20544] or COBRAProtein956 [KLMA_20151] or COBRAProtein315 [KLMA_40084] or COBRAProtein316 [KLMA_50139].
- ADP [cytoplasm] + ATP [mitochondrion] ⇌ ADP [mitochondrion] + ATP [cytoplasm]. antiport: ADP vs ATP [c]<=>[m], encoded by COBRAProtein1 [KLMA_70354] or COBRAProtein71 [KLMA_70301] or COBRAProtein578 [KLMA_60338] or COBRAProtein681 [KLMA_30093] or COBRAProtein683 [KLMA_20795] or COBRAProtein744 [KLMA_20592] or COBRAProtein911 [KLMA_50433] or COBRAProtein597 [KLMA_80068].
- fumarate [cytoplasm] + succinate [mitochondrion] ⇌ fumarate [mitochondrion] + succinate [cytoplasm]. antiport: fumarate vs succinate [c]<=>[m], encoded by COBRAProtein1 [KLMA_70354] or COBRAProtein306 [KLMA_60531] or COBRAProtein645 [KLMA_60041] or COBRAProtein681 [KLMA_30093] or COBRAProtein683 [KLMA_20795] or COBRAProtein714 [KLMA_20485] or COBRAProtein911 [KLMA_50433].
- H+ [mitochondrion] + iron [cytoplasm] ⇌ H+ [cytoplasm] + iron [mitochondrion]. antiport: H+ vs iron [m]<=>[c], encoded by COBRAProtein306 [KLMA_60531] or COBRAProtein548 [KLMA_80106] or COBRAProtein578 [KLMA_60338] or COBRAProtein645 [KLMA_60041] or COBRAProtein681 [KLMA_30093] or COBRAProtein683 [KLMA_20795] or COBRAProtein714 [KLMA_20485] or COBRAProtein911 [KLMA_50433] or COBRAProtein984 [KLMA_50396].
- H+ [extracellular] + linoleate [cytoplasm] ⇌ H+ [cytoplasm] + linoleate [extracellular]. antiport: H+ vs linoleate [e]<=>[c], encoded by COBRAProtein315 [KLMA_40084] or COBRAProtein316 [KLMA_50139].
- H+ [extracellular] + oleate [cytoplasm] ⇌ H+ [cytoplasm] + oleate [extracellular]. antiport: H+ vs oleate [e]<=>[c], encoded by COBRAProtein315 [KLMA_40084] or COBRAProtein316 [KLMA_50139].
- H+ [cytoplasm] + oxaloacetate [cytoplasm] ⇌ H+ [mitochondrion] + oxaloacetate [mitochondrion]. antiport: H+ vs oxaloacetate [c]<=>[m], encoded by COBRAProtein1 [KLMA_70354] or COBRAProtein306 [KLMA_60531] or COBRAProtein645 [KLMA_60041] or COBRAProtein681 [KLMA_30093] or COBRAProtein683 [KLMA_20795] or COBRAProtein714 [KLMA_20485] or COBRAProtein911 [KLMA_50433] or COBRAProtein597 [KLMA_80068].
- H+ [extracellular] + palmitoleate [cytoplasm] ⇌ H+ [cytoplasm] + palmitoleate [extracellular]. antiport: H+ vs palmitoleate [e]<=>[c], encoded by COBRAProtein315 [KLMA_40084] or COBRAProtein316 [KLMA_50139].
- H+ [cytoplasm] + phosphate [cytoplasm] ⇌ H+ [mitochondrion] + phosphate [mitochondrion]. antiport: H+ vs phosphate [c]<=>[m], encoded by COBRAProtein1 [KLMA_70354] or COBRAProtein306 [KLMA_60531] or COBRAProtein681 [KLMA_30093] or COBRAProtein683 [KLMA_20795] or COBRAProtein911 [KLMA_50433] or COBRAProtein597 [KLMA_80068].
- H+ [cytoplasm] + riboflavin [extracellular] → H+ [extracellular] + riboflavin [cytoplasm]. antiport: H+ vs riboflavin [e]<=>[c], encoded by COBRAProtein77 [KLMA_80174] or COBRAProtein90 [KLMA_10519] or COBRAProtein91 [KLMA_10008] or COBRAProtein92 [KLMA_10010] or COBRAProtein93 [KLMA_40087] or COBRAProtein249 [KLMA_10789] or COBRAProtein357 [KLMA_40627] or COBRAProtein427 [KLMA_80071] or COBRAProtein474 [KLMA_10009] or COBRAProtein494 [KLMA_30001] or COBRAProtein519 [KLMA_50001] or COBRAProtein524 [KLMA_50327] or COBRAProtein541 [KLMA_60558] or COBRAProtein542 [KLMA_70001] or COBRAProtein777 [KLMA_50233] or COBRAProtein831 [KLMA_30276] or COBRAProtein914 [KLMA_40096] or COBRAProtein915 [KLMA_20544] or COBRAProtein956 [KLMA_20151] or COBRAProtein315 [KLMA_40084] or COBRAProtein316 [KLMA_50139].
- H+ [extracellular] + thiamine [cytoplasm] ⇌ H+ [cytoplasm] + thiamine [extracellular]. antiport: H+ vs thiamine [e]<=>[c], encoded by COBRAProtein90 [KLMA_10519] or COBRAProtein91 [KLMA_10008] or COBRAProtein92 [KLMA_10010] or COBRAProtein93 [KLMA_40087] or COBRAProtein357 [KLMA_40627] or COBRAProtein427 [KLMA_80071] or COBRAProtein524 [KLMA_50327] or COBRAProtein777 [KLMA_50233] or COBRAProtein831 [KLMA_30276] or COBRAProtein914 [KLMA_40096] or COBRAProtein915 [KLMA_20544] or COBRAProtein956 [KLMA_20151] or COBRAProtein315 [KLMA_40084] or COBRAProtein316 [KLMA_50139].
- IDP [mitochondrion] + ITP [cytoplasm] ⇌ IDP [cytoplasm] + ITP [mitochondrion]. antiport: IDP vs ITP [c]<=>[e], encoded by COBRAProtein683 [KLMA_20795] or COBRAProtein714 [KLMA_20485].